AGORA2 Bacteroides ovatus SD CMC 3f: Pyrimidine synthesis
Organism: Bacteroides ovatus SD CMC 3f
13 reactions and 17 genes.

1. Carbamoyl-Phosphate Synthase (Glutamine-Hydrolysing), EC 6.3.5.5
   2 ATP + L-glutamine + H2O + Bicarbonate => 2 ADP + Carbamoyl phosphate + L-glutamate + 2 H+ + phosphate  (cytosol)
   Genes: (702443.3.peg.1759 and 702443.3.peg.1760) or 702443.3.peg.991

2. aspartate carbamoyltransferase, EC 2.1.3.2
   L-aspartate + Carbamoyl phosphate => N-Carbamoyl-L-aspartate + H+ + phosphate  (cytosol)
   Genes: 702443.3.peg.1253

3. Dihydroorotase, EC 3.5.2.3
   (S)-dihydroorotate + H2O <=> N-Carbamoyl-L-aspartate + H+  (cytosol)
   Genes: 702443.3.peg.4926

4. CTP Synthase (Glutamine), EC 6.3.4.2
   ATP + L-glutamine + H2O + UTP => ADP + CTP + L-glutamate + 2 H+ + phosphate  (cytosol)
   Genes: 702443.3.peg.1705

5. dihydoorotic acid dehydrogenase (quinone8), EC 1.3.5.2
   (S)-dihydroorotate + Ubiquinone-8 => Orotate + Ubiquinol-8  (cytosol)
   Genes: 702443.3.peg.2974 and 702443.3.peg.2975

6. Orotidine-5-phosphate pyrophosphate phosphoribosyltransferase, EC 2.4.2.10
   Orotate + 5-Phospho-alpha-D-ribose 1-diphosphate => Orotidine 5-phosphate + Diphosphate  (cytosol)
   Genes: 702443.3.peg.3086

7. Orotidine-5-Phosphate Decarboxylase, EC 4.1.1.23
   H+ + Orotidine 5-phosphate => CO2 + UMP  (cytosol)
   Genes: 702443.3.peg.879

8. dihydroorotic acid (menaquinone-8), EC 1.3.5.2
   (S)-dihydroorotate + Menaquinone 8 => Menaquinol 8 + Orotate  (cytosol)
   Genes: 702443.3.peg.2974 and 702443.3.peg.2975

9. (S)-Dihydroorotateoxygen oxidoreductase, EC 1.3.3.1
   (S)-dihydroorotate + O2 => Hydrogen peroxide + Orotate  (cytosol)
   Genes: 702443.3.peg.2974 and 702443.3.peg.2975

10. Uridine Kinase (ATP:Uridine), EC 2.7.1.213, 2.7.1.48
   ATP + Uridine => ADP + H+ + UMP  (cytosol)
   Genes: 702443.3.peg.3395 or 702443.3.peg.4828

11. uridine kinase (GTP:Uridine), EC 2.7.1.48
   GTP + Uridine => GDP + H+ + UMP  (cytosol)
   Genes: 702443.3.peg.3395 or 702443.3.peg.4828

12. uridine kinase (ITP:Uridine), EC 2.7.1.48
   ITP(3-) + Uridine => H+ + IDP(3-) + UMP  (cytosol)
   Genes: 702443.3.peg.3395 or 702443.3.peg.4828

13. yUMP synthetase, EC 4.2.1.70
   alpha-D-Ribose 5-phosphate + uracil <=> H2O + Pseudouridine 5-phosphate  (cytosol)
   Genes: 702443.3.peg.110 and 702443.3.peg.3107 and 702443.3.peg.5245 and 702443.3.peg.624 and 702443.3.peg.896